Cardiolipin Biosynthesis CL(i-13:0/i-15:0/i-22:0/i-13:0) (SMP0058158, PW059083)

Organism: Homo sapiens
Category: Metabolite Pathway / Disease

Description
Cardiolipin (CL) is an important component of the inner mitochondrial membrane where it constitutes about 20% of the total lipid composition. It is essential for the optimal function of numerous enzymes that are involved in mitochondrial energy metabolism. (Wikipedia) Cardiolipin biosynthesis occurs mainly in the mitochondria, but there also exists an alternative synthesis route for CDP-diacylglycerol that takes place in the endoplasmic reticulum. This second route may supplement this pathway. All membrane-localized enzymes are coloured dark green in the image. First, dihydroxyacetone phosphate (or glycerone phosphate) from glycolysis is used by the cytosolic enzyme glycerol-3-phosphate dehydrogenase [NAD(+)] to synthesize sn-glycerol 3-phosphate. Second, the mitochondrial outer membrane enzyme glycerol-3-phosphate acyltransferase esterifies an acyl-group to the sn-1 position of sn-glycerol 3-phosphate to form 1-acyl-sn-glycerol 3-phosphate (lysophosphatidic acid or LPA). Third, the enzyme 1-acyl-sn-glycerol-3-phosphate acyltransferase converts LPA into phosphatidic acid (PA or 1,2-diacyl-sn-glycerol 3-phosphate) by esterifying an acyl-group to the sn-2 position of the glycerol backbone. PA is then transferred to the inner mitochondrial membrane to continue cardiolipin synthesis. Fourth, magnesium-dependent phosphatidate cytidylyltransferase catalyzes the conversion of PA into CDP-diacylglycerol. Fifth, CDP-diacylglycerol--glycerol-3-phosphate 3-phosphatidyltransferase synthesizes phosphatidylglycerophosphate (PGP). Sixth, phosphatidylglycerophosphatase and protein-tyrosine phosphatase dephosphorylates PGP to form phosphatidylglycerol (PG). Last, cardiolipin synthase catalyzes the synthesis of cardiolipin by transferring a phosphatidyl group from a second CDP-diacylglycerol to PG. It requires a divalent metal cation cofactor. Newly synthesized cardiolipins undergo remodeling, a process carried out by the enzyme tafazzin. A mutated tafazzin gene disrupts this post-synthetic remodeling and causes Barth syndrome (BTHS), an X-linked human disease (PMID: 16973164). BTHS patients seem to lack acyl specificity and consequently, many potential cardiolipin species can exist (PMID: 16226238).

Reactions
1. NADH + Dihydroxyacetone phosphate + Hydrogen Ion => NAD + Glycerol 3-phosphate; enzyme: Glycerol-3-phosphate dehydrogenase [NAD(+)], cytoplasmic (GPD1)
2. Isotridecanoyl-CoA + Glycerol 3-phosphate => Coenzyme A + LPA(i-13:0/0:0); enzyme: Glycerol-3-phosphate acyltransferase 1, mitochondrial (GPAM)
3. LPA(i-13:0/0:0) + Isopentadecanoyl-CoA => Coenzyme A + PA(i-13:0/i-15:0); enzyme: 1-acyl-sn-glycerol-3-phosphate acyltransferase epsilon (AGPAT5)
4. PA(i-13:0/i-15:0) + Cytidine triphosphate => CDP-DG(i-13:0/i-15:0) + Pyrophosphate; enzyme: Phosphatidate cytidylyltransferase 2 (CDS2); EC 2.7.7.41
5. CDP-DG(i-13:0/i-15:0) + Glycerol 3-phosphate => Cytidine monophosphate + PGP(i-13:0/i-15:0); enzyme: CDP-diacylglycerol--glycerol-3-phosphate 3-phosphatidyltransferase, mitochondrial (PGS1); EC 2.7.8.5
6. Water + PGP(i-13:0/i-15:0) => PG(i-13:0/i-15:0) + Phosphate; enzyme: Phosphatidylglycerophosphatase and protein-tyrosine phosphatase 1 (PTPMT1)
7. PG(i-13:0/i-15:0) + CDP-DG(i-22:0/i-13:0) => Cytidine monophosphate + CL(i-13:0/i-15:0/i-22:0/i-13:0); enzyme: Cardiolipin synthase (CRLS1)

Linked pathways
Glycolysis via Dihydroxyacetone phosphate

Proteins
Phosphatidate cytidylyltransferase 2 (CDS2, O95674); Cardiolipin synthase (CRLS1, Q9UJA2); CDP-diacylglycerol--glycerol-3-phosphate 3-phosphatidyltransferase, mitochondrial (PGS1, Q32NB8); Glycerol-3-phosphate acyltransferase 1, mitochondrial (GPAM, Q9HCL2); Glycerol-3-phosphate dehydrogenase [NAD(+)], cytoplasmic (GPD1, P21695); Phosphatidylglycerophosphatase and protein-tyrosine phosphatase 1 (PTPMT1, Q8WUK0); 1-acyl-sn-glycerol-3-phosphate acyltransferase epsilon (AGPAT5, Q9NUQ2)

Metabolites
CDP-DG(i-13:0/i-15:0); CDP-DG(i-22:0/i-13:0); CL(i-13:0/i-15:0/i-22:0/i-13:0); Coenzyme A; Cytidine monophosphate; Cytidine triphosphate; Dihydroxyacetone phosphate; Glycerol 3-phosphate; Hydrogen Ion; Isopentadecanoyl-CoA; Isotridecanoyl-CoA; LPA(i-13:0/0:0); NAD; NADH; PA(i-13:0/i-15:0); PG(i-13:0/i-15:0); PGP(i-13:0/i-15:0); Phosphate; Pyrophosphate; Water

References
PMID 16678169, PMID 21173190, PMID 22409430, PMID 18238778, PMID 16460752, PMID 24549054, PMID 7772607, PMID 14702039, PMID 17974005